AAA028G02Balanced (celawson87/reverseEcology): Beta-Glucoside Metabolism|Fructooligosaccharides(FOS) and Raffinose Utilization|Sugar utilization in Thermotogales|Sucrose Metabolism
Organism: an organism or community that the file does not name
3 reactions and 2 genes.

1. 1,4-beta-D-Glucan glucohydrolase (rxn00222), EC 3.2.1.74, 3.2.1.21
   H2O + CELB -> 2 D-Glucose  (cytoplasm)
   Genes: AAA028G02_AnnotatedGenome.CDS.2627 or AAA028G02_AnnotatedGenome.CDS.1385

2. beta-glucosidase (methyl-alpha-D-glucoside) (rxn09978), EC 3.2.1.21
   H2O + alpha-Methyl-D-glucoside <-> D-Glucose + Methanol  (cytoplasm)
   Genes: AAA028G02_AnnotatedGenome.CDS.2627 or AAA028G02_AnnotatedGenome.CDS.1385

3. beta-glucosidase (rxn09979), EC 3.2.1.21
   H2O + beta-Methylglucoside <-> D-Glucose + Methanol  (cytoplasm)
   Genes: AAA028G02_AnnotatedGenome.CDS.2627 or AAA028G02_AnnotatedGenome.CDS.1385

Genes: AAA028G02_AnnotatedGenome.CDS.2627, AAA028G02_AnnotatedGenome.CDS.1385